Respiration in Helicobacter pylori GAM121Aii
Subsystem of AGORA2 Helicobacter pylori GAM121Aii, a genome-scale metabolic model of Helicobacter pylori GAM121Aii, version 2.01. It holds 6 reactions and 6 genes.
Reactions are grouped by the subsystem they have in other AGORA2 strains.

1. ATP synthase (four protons for one ATP), periplasmatic
   ADP [cytoplasm] + 4 H+ [periplasm] + phosphate [cytoplasm] -> ATP [cytoplasm] + H2O [cytoplasm] + 3 H+ [cytoplasm]

2. cytochrome-c oxidase (2 protons), EC 1.9.3.1
   2 Ferrocytochrome C + 2 H+ + 0.5 O2 -> 2 Ferricytochrome c + H2O  (cytoplasm)
   Genes: HMPREF1402_RS05695 or HMPREF1402_RS05700 or HMPREF1402_RS05705 or HMPREF1402_RS05710
   MetaNetX MNXR68605

3. Cytochrome oxidase, proton pump (Menaquinol), periplasmatic
   4 H+ [cytoplasm] + Menaquinol 8 [cytoplasm] + 0.5 O2 [cytoplasm] -> H2O [cytoplasm] + 4 H+ [periplasm] + Menaquinone 8 [cytoplasm]

4. Fe2 NAD oxidoreductase
   2 Fe2+ + H+ + NAD+ <-> 2 Fe3+ + NADH  (cytoplasm)
   Genes: HMPREF1402_RS05215
   MetaNetX MNXR7459

5. flavin reductase (NAD), EC 1.5.1.36, 1.5.1.41
   H+ + NADH + Riboflavin -> NAD+ + Reduced riboflavin  (cytoplasm)
   Genes: HMPREF1402_RS07855
   MetaNetX MNXR82867

6. NADH dehydrogenase (ubiquinone-8 & 3.5 protons), periplasmatic
   4.5 H+ [cytoplasm] + NADH [cytoplasm] + Ubiquinone-8 [cytoplasm] -> 3.5 H+ [periplasm] + NAD+ [cytoplasm] + Ubiquinol-8 [cytoplasm]

Genes: HMPREF1402_RS05695, HMPREF1402_RS05700, HMPREF1402_RS05705, HMPREF1402_RS05710, HMPREF1402_RS05215, HMPREF1402_RS07855